Streptomycin biosynthesis in Bacteroidales bacterium UBA4181
Subsystem of 1950545.0 (lanl/friendlyNets), a genome-scale metabolic model of Bacteroidales bacterium UBA4181. It holds 5 reactions and 10 genes.
The model file names no subsystems; reactions are grouped by the subsystem or pathway that their identifiers have in BiGG, VMH, KEGG or MetaCyc, so a group may be only a fragment of its pathway.

1. myo-Inositol:NAD+ 2-oxidoreductase (rxn00879_c0), EC 1.1.1.18
   L-Inositol + NAD <=> 2-Inosose + NADH + H+  (cytosol)
   Genes: MDA3822951.1 or MDA3823796.1 or MDA3824064.1 or MDA3822290.1 or MDA3823928.1 or MDA3822206.1

2. dTTP:alpha-D-glucose-1-phosphate thymidylyltransferase (rxn01675_c0), EC 2.7.7.24
   Glucose-1-phosphate + TTP => PPi + dTDPglucose  (cytosol)
   Genes: MDA3821762.1

3. dTDPglucose 4,6-hydro-lyase (rxn01997_c0), EC 4.2.1.46
   dTDPglucose => H2O + dTDP-4-oxo-6-deoxy-D-glucose  (cytosol)
   Genes: MDA3821669.1 or MDA3821082.1

4. dTDP-4-dehydro-6-deoxy-D-glucose 3,5-epimerase (rxn02000_c0), EC 5.1.3.13
   dTDP-4-oxo-6-deoxy-D-glucose <=> dTDP-4-oxo-L-rhamnose  (cytosol)
   Genes: MDA3821761.1

5. dTDP-6-deoxy-L-mannose:NADP+ 4-oxidoreductase (rxn02003_c0), EC 1.1.1.133
   NADPH + H+ + dTDP-4-oxo-L-rhamnose => NADP + dTDP-rhamnose  (cytosol)